Cardiolipin Biosynthesis CL(18:2(9Z,12Z)/18:2(9Z,12Z)/22:5(7Z,10Z,13Z,16Z,19Z)/20:4(5Z,8Z,11Z,14Z)) (SMP0029438, PW030315)

Organism: Homo sapiens
Category: Metabolic

Description
Cardiolipin (CL) is an important component of the inner mitochondrial membrane where it constitutes about 20% of the total lipid composition. It is essential for the optimal function of numerous enzymes that are involved in mitochondrial energy metabolism. (Wikipedia) Cardiolipin biosynthesis occurs mainly in the mitochondria, but there also exists an alternative synthesis route for CDP-diacylglycerol that takes place in the endoplasmic reticulum. This second route may supplement this pathway. All membrane-localized enzymes are coloured dark green in the image. First, dihydroxyacetone phosphate (or glycerone phosphate) from glycolysis is used by the cytosolic enzyme glycerol-3-phosphate dehydrogenase [NAD(+)] to synthesize sn-glycerol 3-phosphate. Second, the mitochondrial outer membrane enzyme glycerol-3-phosphate acyltransferase esterifies an acyl-group to the sn-1 position of sn-glycerol 3-phosphate to form 1-acyl-sn-glycerol 3-phosphate (lysophosphatidic acid or LPA). Third, the enzyme 1-acyl-sn-glycerol-3-phosphate acyltransferase converts LPA into phosphatidic acid (PA or 1,2-diacyl-sn-glycerol 3-phosphate) by esterifying an acyl-group to the sn-2 position of the glycerol backbone. PA is then transferred to the inner mitochondrial membrane to continue cardiolipin synthesis. Fourth, magnesium-dependent phosphatidate cytidylyltransferase catalyzes the conversion of PA into CDP-diacylglycerol. Fifth, CDP-diacylglycerol--glycerol-3-phosphate 3-phosphatidyltransferase synthesizes phosphatidylglycerophosphate (PGP). Sixth, phosphatidylglycerophosphatase and protein-tyrosine phosphatase dephosphorylates PGP to form phosphatidylglycerol (PG). Last, cardiolipin synthase catalyzes the synthesis of cardiolipin by transferring a phosphatidyl group from a second CDP-diacylglycerol to PG. It requires a divalent metal cation cofactor.

Reactions and transport
1. NADH + Dihydroxyacetone phosphate + Hydrogen Ion => NAD + Glycerol 3-phosphate; enzyme: Glycerol-3-phosphate dehydrogenase [NAD(+)], cytoplasmic (GPD1)
2. Linoleoyl-CoA + Glycerol 3-phosphate => Coenzyme A + LPA(18:2(9Z,12Z)/0:0); enzyme: Glycerol-3-phosphate acyltransferase 1, mitochondrial (GPAM)
3. Linoleoyl-CoA + LPA(18:2(9Z,12Z)/0:0) => Coenzyme A + PA(18:2(9Z,12Z)/18:2(9Z,12Z)); enzyme: 1-acyl-sn-glycerol-3-phosphate acyltransferase epsilon (AGPAT5)
4. Cytidine triphosphate + PA(18:2(9Z,12Z)/18:2(9Z,12Z)) => CDP-DG(18:2(9Z,12Z)/18:2(9Z,12Z)) + Pyrophosphate; enzyme: Phosphatidate cytidylyltransferase 2 (CDS2); EC 2.7.7.41
5. CDP-DG(18:2(9Z,12Z)/18:2(9Z,12Z)) + Glycerol 3-phosphate => Cytidine monophosphate + PGP(18:2(9Z,12Z)/18:2(9Z,12Z)); enzyme: CDP-diacylglycerol--glycerol-3-phosphate 3-phosphatidyltransferase, mitochondrial (PGS1); EC 2.7.8.5
6. Water + PGP(18:2(9Z,12Z)/18:2(9Z,12Z)) => Phosphate + PG(18:2(9Z,12Z)/18:2(9Z,12Z)); enzyme: Phosphatidylglycerophosphatase and protein-tyrosine phosphatase 1 (PTPMT1)
7. CDP-DG(22:5(7Z,10Z,13Z,16Z,19Z)/20:4(5Z,8Z,11Z,14Z)) + PG(18:2(9Z,12Z)/18:2(9Z,12Z)) => Cytidine monophosphate + CL(18:2(9Z,12Z)/18:2(9Z,12Z)/22:5(7Z,10Z,13Z,16Z,19Z)/20:4(5Z,8Z,11Z,14Z)); enzyme: Cardiolipin synthase (CRLS1)

Linked pathways
Glycolysis via Dihydroxyacetone phosphate

Proteins
Phosphatidate cytidylyltransferase 2 (CDS2, O95674); Cardiolipin synthase (CRLS1, Q9UJA2); CDP-diacylglycerol--glycerol-3-phosphate 3-phosphatidyltransferase, mitochondrial (PGS1, Q32NB8); Glycerol-3-phosphate acyltransferase 1, mitochondrial (GPAM, Q9HCL2); Glycerol-3-phosphate dehydrogenase [NAD(+)], cytoplasmic (GPD1, P21695); Phosphatidylglycerophosphatase and protein-tyrosine phosphatase 1 (PTPMT1, Q8WUK0); 1-acyl-sn-glycerol-3-phosphate acyltransferase epsilon (AGPAT5, Q9NUQ2)

Metabolites
CDP-DG(18:2(9Z,12Z)/18:2(9Z,12Z)); CDP-DG(22:5(7Z,10Z,13Z,16Z,19Z)/20:4(5Z,8Z,11Z,14Z)); CL(18:2(9Z,12Z)/18:2(9Z,12Z)/22:5(7Z,10Z,13Z,16Z,19Z)/20:4(5Z,8Z,11Z,14Z)); Coenzyme A; Cytidine monophosphate; Cytidine triphosphate; Dihydroxyacetone phosphate; Glycerol 3-phosphate; Hydrogen Ion; LPA(18:2(9Z,12Z)/0:0); Linoleoyl-CoA; NAD; NADH; PA(18:2(9Z,12Z)/18:2(9Z,12Z)); PG(18:2(9Z,12Z)/18:2(9Z,12Z)); PGP(18:2(9Z,12Z)/18:2(9Z,12Z)); Phosphate; Pyrophosphate; Water

References
PMID 16678169, PMID 21173190, PMID 22409430, PMID 18238778, PMID 16460752, PMID 24549054, PMID 7772607, PMID 14702039, PMID 17974005